Nucleotide metabolism - Methylotuvimicrobium buryatense
KEGG pathway mbur01232
Organism: Methylotuvimicrobium buryatense (Prokaryotes > Bacteria > other Gammaproteobacteria > Methylotuvimicrobium)
Genes are placed on KEGG's reference pathway by orthology. The organism may not use every step.
Class: Pathway map

Guanine ribonucleotide biosynthesis, IMP => GDP,GTP (module M00050, complete in this genome)
(1) IMP => Xanthosine 5'-phosphate. IMP + NAD+ + H2O <=> Xanthosine 5'-phosphate + NADH + H+ (R01130, EC 1.1.1.205). Catalysed by IMP dehydrogenase: guaB (EQU24_00570).
(2) Xanthosine 5'-phosphate => GMP. ATP + Xanthosine 5'-phosphate + Ammonia <=> AMP + Diphosphate + GMP (R01230, EC 6.3.5.2). Catalysed by GMP synthase (glutamine-hydrolysing): guaA (EQU24_00575). Alternatively: ATP + Xanthosine 5'-phosphate + L-Glutamine + H2O <=> AMP + Diphosphate + GMP + L-Glutamate (R01231, EC 6.3.5.2). Catalysed by GMP synthase (glutamine-hydrolysing): guaA.
(3) GMP <=> GDP. ATP + GMP <=> ADP + GDP (R00332, EC 2.7.4.8). Catalysed by guanylate kinase: EQU24_02355.
(4) GDP <=> GTP. ATP + GDP <=> ADP + GTP (R00330, EC 2.7.4.6). Catalysed by nucleoside-diphosphate kinase: EQU24_19385.

Pyrimidine ribonucleotide biosynthesis, UMP => UDP/UTP,CDP/CTP (module M00052, complete in this genome)
(1) UMP <=> UDP. ATP + UMP <=> ADP + UDP (R00158, EC 2.7.4.22). Catalysed by uridylate kinase: EQU24_05550.
(2) UDP <=> UTP. ATP + UDP <=> ADP + UTP (R00156, EC 2.7.4.6). Catalysed by nucleoside-diphosphate kinase: EQU24_19385.
(3) UTP => CTP. ATP + UTP + Ammonia <=> ADP + Orthophosphate + CTP (R00571, EC 6.3.4.2). Catalysed by CTP synthase: EQU24_13325. Alternatively: ATP + UTP + L-Glutamine + H2O <=> ADP + Orthophosphate + CTP + L-Glutamate (R00573, EC 6.3.4.2). Catalysed by CTP synthase: EQU24_13325.
(4) CTP <=> CDP. ATP + CDP <=> ADP + CTP (R00570, EC 2.7.4.6). Catalysed by nucleoside-diphosphate kinase: EQU24_19385.

Adenine ribonucleotide degradation, AMP => Urate (module M00958, complete in this genome)
(1) AMP => IMP. Reaction R00181. No gene is listed for this step.
(2) IMP => Inosine. IMP + H2O <=> Inosine + Orthophosphate (R01126, EC 3.1.3.5, 3.1.3.-). Catalysed by 5'-nucleotidase: EQU24_05470; 5'/3'-nucleotidase: surE (EQU24_13280); GMP/IMP 5'-nucleotidase: EQU24_21635.
(3) From the substrate of step 1: AMP => Adenosine. AMP + H2O <=> Adenosine + Orthophosphate (R00183, EC 3.1.3.5). Catalysed by 5'-nucleotidase: EQU24_05470; 5'/3'-nucleotidase: surE.
(4) Adenosine => Inosine. Adenosine + H2O <=> Inosine + Ammonia (R01560, EC 3.5.4.4). Catalysed by adenosine deaminase: EQU24_12155; purine-nucleoside/S-methyl-5'-thioadenosine phosphorylase / adenosine deaminase: pgeF (EQU24_12985).
(5) Inosine <=> Hypoxanthine. Inosine + Orthophosphate <=> Hypoxanthine + alpha-D-Ribose 1-phosphate (R01863, EC 2.4.2.1). Catalysed by purine-nucleoside/S-methyl-5'-thioadenosine phosphorylase / adenosine deaminase: pgeF; purine/pyrimidine-nucleoside phosphorylase: EQU24_10140.
(6) Hypoxanthine => Xanthine. Hypoxanthine + NAD+ + H2O <=> Xanthine + NADH + H+ (R01768, EC 1.17.1.4). Catalysed by xanthine dehydrogenase small subunit: EQU24_13440; xanthine dehydrogenase large subunit: EQU24_13445.
(7) Xanthine => Urate. Xanthine + NAD+ + H2O <=> Urate + NADH + H+ (R02103, EC 1.17.1.4). Catalysed by xanthine dehydrogenase small subunit: EQU24_13440; xanthine dehydrogenase large subunit: EQU24_13445.

Adenine ribonucleotide biosynthesis, IMP => ADP,ATP (module M00049, complete in this genome)
(1) IMP => N6-(1,2-Dicarboxyethyl)-AMP. GTP + IMP + L-Aspartate <=> GDP + Orthophosphate + N6-(1,2-Dicarboxyethyl)-AMP (R01135, EC 6.3.4.4). Catalysed by adenylosuccinate synthase: EQU24_15175.
(2) N6-(1,2-Dicarboxyethyl)-AMP => AMP. N6-(1,2-Dicarboxyethyl)-AMP <=> Fumarate + AMP (R01083, EC 4.3.2.2). Catalysed by adenylosuccinate lyase: EQU24_14865.
(3) AMP <=> ADP. ATP + AMP <=> 2 ADP (R00127, EC 2.7.4.3). Catalysed by adenylate kinase: EQU24_18780.
(4) ADP <=> ATP. ATP + NDP <=> ADP + Nucleoside triphosphate (R00331, EC 2.7.4.6). Catalysed by nucleoside-diphosphate kinase: EQU24_19385.

Guanine ribonucleotide degradation, GMP => Urate (module M00959, complete in this genome)
(1) GMP => Guanosine. GMP + H2O <=> Guanosine + Orthophosphate (R01227, EC 3.1.3.5, 3.1.3.-). Catalysed by 5'-nucleotidase: EQU24_05470; 5'/3'-nucleotidase: surE; GMP/IMP 5'-nucleotidase: EQU24_21635.
(2) Guanosine <=> Guanine. Guanosine + Orthophosphate <=> Guanine + alpha-D-Ribose 1-phosphate (R02147, EC 2.4.2.1). Catalysed by purine-nucleoside/S-methyl-5'-thioadenosine phosphorylase / adenosine deaminase: pgeF; purine/pyrimidine-nucleoside phosphorylase: EQU24_10140.
(3) Guanine => Xanthine. Guanine + H2O <=> Xanthine + Ammonia (R01676, EC 3.5.4.3). Catalysed by guanine deaminase: EQU24_17950.
(4) Xanthine => Urate. Reaction R02103 (EQU24_13440, EQU24_13445), as in step 7 of module M00958.

Deoxyribonucleotide biosynthesis, ADP/GDP/CDP/UDP => dATP/dGTP/dCTP/dUTP (module M00053, partly present)
(1) ADP => dADP. dADP + Thioredoxin disulfide + H2O <=> Thioredoxin + ADP (R02017, EC 1.17.4.1). Catalysed by ribonucleoside-diphosphate reductase alpha chain: EQU24_20840.
(2) dADP <=> dATP. ATP + dADP <=> ADP + dATP (R01137, EC 2.7.4.6). Catalysed by nucleoside-diphosphate kinase: EQU24_19385.
(3) New starting compound: GDP => dGDP. dGDP + Thioredoxin disulfide + H2O <=> GDP + Thioredoxin (R02019, EC 1.17.4.1). Catalysed by ribonucleoside-diphosphate reductase alpha chain: EQU24_20840.
(4) dGDP <=> dGTP. ATP + dGDP <=> ADP + dGTP (R01857, EC 2.7.4.6). Catalysed by nucleoside-diphosphate kinase: EQU24_19385.
(5) New starting compound: CDP => dCDP. dCDP + Thioredoxin disulfide + H2O <=> Thioredoxin + CDP (R02024, EC 1.17.4.1). Catalysed by ribonucleoside-diphosphate reductase alpha chain: EQU24_20840.
(6) dCDP <=> dCTP. ATP + dCDP <=> ADP + dCTP (R02326, EC 2.7.4.6). Catalysed by nucleoside-diphosphate kinase: EQU24_19385.
(7) New starting compound: UDP <=> dUDP. dUDP + Thioredoxin disulfide + H2O <=> Thioredoxin + UDP (R02018, EC 1.17.4.1). Catalysed by ribonucleoside-diphosphate reductase alpha chain: EQU24_20840.
(8) dUDP <=> dUTP. ATP + dUDP <=> ADP + dUTP (R02331, EC 2.7.4.6). Catalysed by nucleoside-diphosphate kinase: EQU24_19385.

Pyrimidine deoxyribonucleotide biosynthesis, UDP => dTTP (module M00938, partly present)
(1) UDP <=> dUDP. Reaction R02018 (EQU24_20840), as in step 7 of module M00053.
(2) dUDP <=> dUTP. Reaction R02331 (EQU24_19385), as in step 8 of module M00053.
(3) dUTP => dUMP. dUTP + H2O <=> dUMP + Diphosphate (R02100, EC 3.6.1.23). Catalysed by dUTP diphosphatase: EQU24_00735.
(4) dUMP => dTMP. dUMP + 5,10-Methylenetetrahydrofolate <=> Dihydrofolate + dTMP (R02101, EC 2.1.1.45). Catalysed by thymidylate synthase: EQU24_00090.
(5) dTMP => dTDP. ATP + dTMP <=> ADP + dTDP (R02094, EC 2.7.4.9). Catalysed by dTMP kinase: EQU24_10350.
(6) dTDP <=> dTTP. ATP + dTDP <=> ADP + dTTP (R02093, EC 2.7.4.6). Catalysed by nucleoside-diphosphate kinase: EQU24_19385.

Further reactions
- AMP => Adenine. AMP + H2O <=> Adenine + D-Ribose 5-phosphate (R00182, EC 3.2.2.4). Catalysed by pyrimidine/purine-5'-nucleotide nucleosidase: EQU24_20770.
- Adenine <=> AMP. AMP + Diphosphate <=> Adenine + 5-Phospho-alpha-D-ribose 1-diphosphate (R00190, EC 2.4.2.7). Catalysed by adenine phosphoribosyltransferase: EQU24_15345.
- Adenine => Hypoxanthine. Adenine + H2O <=> Hypoxanthine + Ammonia (R01244, EC 3.5.4.2). Catalysed by adenine deaminase: ade (EQU24_13435).
- Hypoxanthine => IMP. IMP + Diphosphate <=> Hypoxanthine + 5-Phospho-alpha-D-ribose 1-diphosphate (R01132, EC 2.4.2.8). Catalysed by hypoxanthine phosphoribosyltransferase: EQU24_18725.
- dGMP => Deoxyguanosine. dGMP + H2O <=> Deoxyguanosine + Orthophosphate (R01968, EC 3.1.3.5, 3.1.3.89). Catalysed by 5'-nucleotidase: EQU24_05470; 5'/3'-nucleotidase: surE; 5'-deoxynucleotidase: EQU24_01840.
- Guanine => GMP. GMP + Diphosphate <=> Guanine + 5-Phospho-alpha-D-ribose 1-diphosphate (R01229, EC 2.4.2.8). Catalysed by hypoxanthine phosphoribosyltransferase: EQU24_18725.
- dGMP <=> dGDP. ATP + dGMP <=> ADP + dGDP (R02090, EC 2.7.4.8). Catalysed by guanylate kinase: EQU24_02355.
- CMP => Cytosine. CMP + H2O <=> Cytosine + D-Ribose 5-phosphate (R00510, EC 3.2.2.10). Catalysed by pyrimidine/purine-5'-nucleotide nucleosidase: EQU24_20770.
- Cytosine => Uracil. Cytosine + H2O <=> Uracil + Ammonia (R00974, EC 3.5.4.1). Catalysed by cytosine/creatinine deaminase: EQU24_10810.
- Uracil => UMP. UMP + Diphosphate <=> Uracil + 5-Phospho-alpha-D-ribose 1-diphosphate (R00966, EC 2.4.2.9). Catalysed by pyrimidine operon attenuation protein / uracil phosphoribosyltransferase: pyrR (EQU24_21045).
- UMP => Uridine. UMP + H2O <=> Uridine + Orthophosphate (R00963, EC 3.1.3.5). Catalysed by 5'-nucleotidase: EQU24_05470; 5'/3'-nucleotidase: surE.
- UMP => Uracil. UMP + H2O <=> Uracil + D-Ribose 5-phosphate (R12955, EC 3.2.2.10). Catalysed by pyrimidine/purine-5'-nucleotide nucleosidase: EQU24_20770.
- Uridine <=> Uracil. Uridine + Orthophosphate <=> Uracil + alpha-D-Ribose 1-phosphate (R01876, EC 2.4.2.2). Catalysed by purine/pyrimidine-nucleoside phosphorylase: EQU24_10140.
- CMP => Cytidine. CMP + H2O <=> Cytidine + Orthophosphate (R00511, EC 3.1.3.5). Catalysed by 5'-nucleotidase: EQU24_05470; 5'/3'-nucleotidase: surE.
- CMP <=> CDP. ATP + CMP <=> ADP + CDP (R00512, EC 2.7.4.25). Catalysed by CMP/dCMP kinase: EQU24_14370.
- Cytidine <=> Cytosine. Cytidine + Orthophosphate <=> Cytosine + alpha-D-Ribose 1-phosphate (R02296, EC 2.4.2.2). Catalysed by purine/pyrimidine-nucleoside phosphorylase: EQU24_10140.
- dUMP => dUDP. ATP + dUMP <=> ADP + dUDP (R02098, EC 2.7.4.9). Catalysed by dTMP kinase: EQU24_10350.
- dUMP => Deoxyuridine. dUMP + H2O <=> Deoxyuridine + Orthophosphate (R02102, EC 3.1.3.5, 3.1.3.89). Catalysed by 5'-nucleotidase: EQU24_05470; 5'/3'-nucleotidase: surE; 5'-deoxynucleotidase: EQU24_01840.
- dCMP => Deoxycytidine. dCMP + H2O <=> Deoxycytidine + Orthophosphate (R01664, EC 3.1.3.5, 3.1.3.89). Catalysed by 5'-nucleotidase: EQU24_05470; 5'/3'-nucleotidase: surE; 5'-deoxynucleotidase: EQU24_01840.
- dCMP <=> dCDP. ATP + dCMP <=> ADP + dCDP (R01665, EC 2.7.4.25). Catalysed by CMP/dCMP kinase: EQU24_14370.
- dCTP => dUTP. dCTP + H2O <=> dUTP + Ammonia (R02325, EC 3.5.4.13). Catalysed by dCTP deaminase: EQU24_20520.
- dTMP => Thymidine. dTMP + H2O <=> Thymidine + Orthophosphate (R01569, EC 3.1.3.5, 3.1.3.89). Catalysed by 5'-nucleotidase: EQU24_05470; 5'/3'-nucleotidase: surE; 5'-deoxynucleotidase: EQU24_01840.
- dTMP => Thymine. dTMP + H2O <=> Thymine + 2-Deoxy-D-ribose 1-phosphate (R12956, EC 3.2.2.10). Catalysed by pyrimidine/purine-5'-nucleotide nucleosidase: EQU24_20770.
- Thymidine <=> Thymine. Thymidine + Orthophosphate <=> Thymine + 2-Deoxy-D-ribose 1-phosphate (R01570, EC 2.4.2.2, 2.4.2.4). Catalysed by thymidine phosphorylase: EQU24_04800; purine/pyrimidine-nucleoside phosphorylase: EQU24_10140.
- dTTP => dTMP. dTTP + H2O <=> dTMP + Diphosphate (R11323, EC 3.6.1.9, 3.6.1.-). Catalysed by nucleoside triphosphate diphosphatase: EQU24_09375; nucleoside triphosphate pyrophosphatase: EQU24_18305.
- Adenosine <=> AMP. ATP + Adenosine <=> ADP + AMP (R00185, EC 2.7.1.20). Catalysed by adenosine kinase: EQU24_09370.
- Adenosine <=> Adenine. Adenosine + Orthophosphate <=> Adenine + alpha-D-Ribose 1-phosphate (R01561, EC 2.4.2.1). Catalysed by purine-nucleoside/S-methyl-5'-thioadenosine phosphorylase / adenosine deaminase: pgeF; purine/pyrimidine-nucleoside phosphorylase: EQU24_10140.
- Xanthine => Xanthosine 5'-phosphate. Xanthosine 5'-phosphate + Diphosphate <=> Xanthine + 5-Phospho-alpha-D-ribose 1-diphosphate (R02142, EC 2.4.2.8). Catalysed by hypoxanthine phosphoribosyltransferase: EQU24_18725.
- Xanthosine 5'-phosphate => Xanthosine. Xanthosine 5'-phosphate + H2O <=> Xanthosine + Orthophosphate (R02719, EC 3.1.3.5). Catalysed by 5'-nucleotidase: EQU24_05470; 5'/3'-nucleotidase: surE.
- Xanthosine <=> Xanthine. Xanthosine + Orthophosphate <=> Xanthine + alpha-D-Ribose 1-phosphate (R02297, EC 2.4.2.1). Catalysed by purine/pyrimidine-nucleoside phosphorylase: EQU24_10140.
- ATP => AMP. ATP + H2O <=> AMP + Diphosphate (R00087, EC 3.6.1.9). Catalysed by nucleoside triphosphate diphosphatase: EQU24_09375.
- GTP => GMP. GTP + H2O <=> GMP + Diphosphate (R00426, EC 3.6.1.9). Catalysed by nucleoside triphosphate diphosphatase: EQU24_09375.
- UTP => UMP. UTP + H2O <=> UMP + Diphosphate (R00662, EC 3.6.1.9, 3.6.1.-). Catalysed by nucleoside triphosphate diphosphatase: EQU24_09375; nucleoside triphosphate pyrophosphatase: EQU24_18305.
- CTP => CMP. CTP + H2O <=> CMP + Diphosphate (R00515, EC 3.6.1.9, 3.6.1.-). Catalysed by nucleoside triphosphate diphosphatase: EQU24_09375; nucleoside triphosphate pyrophosphatase: EQU24_18305.
- XTP => Xanthosine 5'-phosphate. XTP + H2O <=> Xanthosine 5'-phosphate + Diphosphate (R02720, EC 3.6.1.66). Catalysed by XTP/dITP diphosphohydrolase: rdgB (EQU24_02035).
- dIDP <=> dITP. ATP + dIDP <=> ADP + dITP (R03530, EC 2.7.4.6). Catalysed by nucleoside-diphosphate kinase: EQU24_19385.
- dITP => 2'-Deoxyinosine 5'-phosphate. dITP + H2O <=> 2'-Deoxyinosine 5'-phosphate + Diphosphate (R03531, EC 3.6.1.66). Catalysed by XTP/dITP diphosphohydrolase: rdgB.
- 2'-Deoxyinosine 5'-phosphate => Deoxyinosine. 2'-Deoxyinosine 5'-phosphate + H2O <=> Deoxyinosine + Orthophosphate (R12958, EC 3.1.3.5, 3.1.3.89). Catalysed by 5'-nucleotidase: EQU24_05470; 5'/3'-nucleotidase: surE; 5'-deoxynucleotidase: EQU24_01840.
- IDP <=> ITP. ATP + IDP <=> ADP + ITP (R00722, EC 2.7.4.6). Catalysed by nucleoside-diphosphate kinase: EQU24_19385.
- dAMP <=> dADP. ATP + dAMP <=> ADP + dADP (R01547, EC 2.7.4.3). Catalysed by adenylate kinase: EQU24_18780.
- dAMP => Deoxyadenosine. dAMP + H2O <=> Deoxyadenosine + Orthophosphate (R02088, EC 3.1.3.5, 3.1.3.89). Catalysed by 5'-nucleotidase: EQU24_05470; 5'/3'-nucleotidase: surE; 5'-deoxynucleotidase: EQU24_01840.
- Deoxyadenosine => Deoxyinosine. Deoxyadenosine + H2O <=> Deoxyinosine + Ammonia (R02556, EC 3.5.4.4). Catalysed by adenosine deaminase: EQU24_12155.

Modules complete in this genome
- Adenine ribonucleotide biosynthesis, IMP => ADP,ATP (M00049)
- Guanine ribonucleotide biosynthesis, IMP => GDP,GTP (M00050)
- Pyrimidine ribonucleotide biosynthesis, UMP => UDP/UTP,CDP/CTP (M00052)
- Guanine ribonucleotide degradation, GMP => Urate (M00959)
- Adenine ribonucleotide degradation, AMP => Urate (M00958)
